Cardiolipin Biosynthesis CL(a-13:0/15:0/a-15:0/i-22:0) (SMP0678832)

Organism: Rattus norvegicus
Category: Metabolite Pathway / Metabolic
Propagated by homology from SMP0232146

Description
Cardiolipin (CL) is an important component of the inner mitochondrial membrane where it constitutes about 20% of the total lipid composition. It is essential for the optimal function of numerous enzymes that are involved in mitochondrial energy metabolism (Wikipedia). Cardiolipin biosynthesis occurs mainly in the mitochondria, but there also exists an alternative synthesis route for CDP-diacylglycerol that takes place in the endoplasmic reticulum. This second route may supplement this pathway. All membrane-localized enzymes are coloured dark green in the image. First, dihydroxyacetone phosphate (or glycerone phosphate) from glycolysis is used by the cytosolic enzyme glycerol-3-phosphate dehydrogenase [NAD(+)] to synthesize sn-glycerol 3-phosphate. Second, the mitochondrial outer membrane enzyme glycerol-3-phosphate acyltransferase esterifies an acyl-group to the sn-1 position of sn-glycerol 3-phosphate to form 1-acyl-sn-glycerol 3-phosphate (lysophosphatidic acid or LPA). Third, the enzyme 1-acyl-sn-glycerol-3-phosphate acyltransferase converts LPA into phosphatidic acid (PA or 1,2-diacyl-sn-glycerol 3-phosphate) by esterifying an acyl-group to the sn-2 position of the glycerol backbone. PA is then transferred to the inner mitochondrial membrane to continue cardiolipin synthesis. Fourth, magnesium-dependent phosphatidate cytidylyltransferase catalyzes the conversion of PA into CDP-diacylglycerol. Fifth, CDP-diacylglycerol--glycerol-3-phosphate 3-phosphatidyltransferase synthesizes phosphatidylglycerophosphate (PGP). Sixth, phosphatidylglycerophosphatase and protein-tyrosine phosphatase dephosphorylates PGP to form phosphatidylglycerol (PG). Last, cardiolipin synthase catalyzes the synthesis of cardiolipin by transferring a phosphatidyl group from a second CDP-diacylglycerol to PG. It requires a divalent metal cation cofactor.

References
PMID 15057822, PMID 22673903, PMID 15489334, PMID 15632090